Gut microbiome atlas model msp_1057c: Reactions with no subsystem (part 1 of 2)
Organism: Peptoniphilus lacrimalis (metagenomic species pangenome msp_1057c)
436 reactions.

1. NADH:hydrogen-peroxide oxidoreductase, EC 1.11.1.1
   NADH + H2O2 + H+ -> 2 H2O + NAD  (cytosol)

2. Triphosphate phosphohydrolase, EC 3.6.1.25, 3.6.1.1
   Phosphate + PPi -> H2O + Triphosphate  (cytosol)

3. ATP:polyphosphate phosphotransferase, EC 2.7.4.1
   ADP + H+ + Triphosphate -> ATP + PPi  (cytosol)

4. adenylate kinase (Inorganic triphosphate), EC 2.7.4.3
   AMP + H+ + Triphosphate <-> ADP + PPi  (cytosol)

5. Adenosine 3',5'-bisphosphate 3'(2')-phosphohydrolase, EC 3.1.3.7
   H2O + Adenosine 3-5-bisphosphate -> Phosphate + AMP + H+  (cytosol)

6. S-Adenosyl-L-homocysteine aminohydrolase, EC 3.5.4.28
   NH3 + S-Inosyl-L-homocysteine -> H2O + S-Adenosyl-homocysteine + H+  (cytosol)

7. S-Adenosyl-L-methionine:uroporphyrin-III C-methyltransferase, EC 2.1.1.107
   2 S-Adenosyl-L-methionine + 2 H+ + Uroporphyrin III <-> 2 S-Adenosyl-homocysteine + Sirohydrochlorin  (cytosol)

8. S-adenosyl-L-methionine:arsenite As-methyltransferase, EC 2.1.1.137
   S-Adenosyl-L-methionine + Arsenite <-> S-Adenosyl-homocysteine + 2 H+ + Methylarsonate  (cytosol)

9. uroporphyrinogen methyltransferase, EC 2.1.1.107
   2 S-Adenosyl-L-methionine + UroporphyrinogenIII <-> 2 S-Adenosyl-homocysteine + 4 H+ + Sirohydrochlorin  (cytosol)

10. sirohydrochlorin ferrochelatase
   Fe2+ + Sirohydrochlorin <-> 2 H+ + Siroheme  (cytosol)

11. Biomass_Bacteria
   54.613 H2O + 59.98 ATP + 0.001787 NAD + 4.5e-05 NADH + 0.000335 NADPH + 0.000112 NADP + 0.000168 CoA + 0.01128 NH3 + 0.000223 FAD + 0.000223 Pyridoxal phosphate + 0.000223 S-Adenosyl-L-methionine + 0.000279 Acetyl-CoA + 0.2557 L-Glutamate + 0.000223 Heme + 0.003008 Mn2+ + 0.5953 Glycine + 0.003008 Zn2+ + 0.4991 L-Alanine + 0.2091 GTP + 0.3334 L-Lysine + 0.2342 L-Aspartate + 0.000223 GSH + 0.00376 Sulfate + 0.2874 L-Arginine + 0.1298 CTP + 0.2557 L-Glutamine + 0.2097 L-Serine + 0.000223 TPP + 0.003008 Cu2+ + 0.1493 L-Methionine + 0.1401 UTP + 0.004512 Ca2+ + 0.05523 L-Tryptophan + 0.18 L-Phenylalanine + 0.134 L-Tyrosine + 3.1e-05 Malonyl-CoA + 9.8e-05 Succinyl-CoA + 0.08899 L-Cysteine + 0.000223 Tetrahydrofolate + 0.004512 Cl- + 0.4378 L-Leucine + 0.02481 dATP + 0.03327 Putrescine + 0.0921 L-Histidine + 0.000223 5-10-Methylenetetrahydrofolate + 0.2148 L-Proline + 0.2342 L-Asparagine + 0.003008 Co2+ + 0.4119 L-Valine + 0.2465 L-Threonine + 0.000223 10-Formyltetrahydrofolate + 0.000223 Chorismate + 0.000223 Riboflavin + 0.02561 dGTP + 0.007519 Mg + 0.006744 Spermidine + 0.2823 L-Isoleucine + 0.000223 5-Methyltetrahydrofolate + 0.02561 dCTP + 0.02481 TTP + 0.000223 Siroheme + 5.5e-05 Bactoprenyl diphosphate + 0.006767 Fe2+ + 0.006767 fe3 + 0.001345 two linked disacharide tripeptide murein units (uncrosslinked, middle of chain) + 0.000605 two disacharide linked murein units, tripeptide crosslinked tetrapeptide (A2pm->D-ala) (middle of chain) + 0.005381 two linked disacharide tetrapeptide murein units (uncrosslinked, middle of chain) + 0.005448 two disacharide linked murein units, tetrapeptide corsslinked tetrapeptide (A2pm->D-ala) (middle of chain) + 0.000673 three disacharide linked murein units (tetrapeptide crosslinked tetrapeptide (A2pm->D-ala) & tetrapeptide corsslinked tetrapeptide (A2pm->D-ala)) (middle of chain) -> 59.81 ADP + 58.8062 Phosphate + 0.7498 PPi + 59.81 H+ + Biomass  (cytosol)

12. 2,3-Diaminopropionate ammonia-lyase, EC 4.3.1.15
   H2O + H+ + 2,3-Diaminopropionate -> 2 NH3 + Pyruvate  (cytosol)

13. Cystathionine L-homocysteine-lyase (deaminating), EC 4.4.1.8
   H2O + Cystathionine <-> NH3 + Pyruvate + Homocysteine  (cytosol)

14. L-2,4-Diaminobutanoate:pyruvate aminotransferase, EC 2.6.1.46
   Pyruvate + L-2,4-Diaminobutyrate <-> L-Alanine + L-Aspartate4-semialdehyde  (cytosol)

15. N-Acetylmuramoyl-Ala amidohydrolase, EC 3.5.1.28
   H2O + N-Acetylmuramoyl-Ala <-> L-Alanine + N-Acetyl-D-muramoate  (cytosol)

16. g-glutamyltransferase, EC 2.3.2.2
   L-Alanine + GSH <-> Cys-Gly + 5-L-Glutamyl-L-alanine  (cytosol)

17. N-Acetylmuramoyl-Ala amidohydrolase, EC 3.5.1.28
   H2O + N-Acetylmuramoyl-Ala <-> L-Alanine + N-Acetylmuramate  (cytosol)

18. rxn05938, EC 1.2.7.1
   CoA + Pyruvate + Oxidizedferredoxin -> CO2 + Acetyl-CoA + H+ + Reducedferredoxin  (cytosol)

19. Acetyl-CoA:maltose O-acetyltransferase, EC 2.3.1.79
   Acetyl-CoA + Maltose -> CoA + Acetyl-maltose  (cytosol)

20. Acetyl-CoA:kanamycin-B N6'-acetyltransferase, EC 2.3.1.82
   Acetyl-CoA + Bekanamycin -> CoA + H+ + N6'-Acetylkanamycin-B  (cytosol)

21. dTDP-4-acetamido-4,6-dideoxy-D-glucose:2-oxoglutarate, EC 2.6.1.33
   CoA + 2-Oxoglutarate + H+ + dTDP-4-acetamido-4,6-dideoxy-D-glucose <-> Acetyl-CoA + L-Glutamate + dTDP-4-oxo-6-deoxy-D-glucose  (cytosol)

22. (E)-Glutaconate CoA-transferase, EC 2.8.3.12
   Acetyl-CoA + Glutaconic acid <-> Acetate + Glutaconyl-1-CoA  (cytosol)

23. O-Acetylhomoserine succinate-lyase (adding cysteine), EC 2.5.1.48
   Selenocysteine + O-Acetylhomoserine <-> Acetate + H+ + Selenocystathionine  (cytosol)

24. Acyl-CoA:acetate CoA-transferase, EC 2.8.3.8
   Acetate + Acyl-CoA <-> Acetyl-CoA + Alkanate  (cytosol)

25. Acetyl-CoA:carbon-dioxide ligase (ADP-forming), EC 6.4.1.2
   Acetyl-CoA + Carboxybiotin-carboxyl-carrier protein -> Malonyl-CoA + Holo-[carboxylase]  (cytosol)

26. biotin-carboxyl-carrier-protein:carbon-dioxide ligase (ADP-forming), EC 6.3.4.14
   ATP + H2CO3 + Holo-[carboxylase] <-> ADP + Phosphate + H+ + Carboxybiotin-carboxyl-carrier protein  (cytosol)

27. D-glucose O-acetyltransferase, EC 2.3.1.79
   Acetyl-CoA + D-Glucose -> CoA + 6-Acetyl-D-glucose  (cytosol)

28. Acetyl-CoA:hexanoate-CoA transferase, EC 2.8.3.8
   Acetyl-CoA + Hexanoate <-> Acetate + Hexanoyl-CoA  (cytosol)

29. Spermidine acetyltransferase (N8), EC 2.3.1.57
   Acetyl-CoA + Spermidine -> CoA + H+ + N8-Acetylspermidine  (cytosol)

30. Spermidine acetyltransferase (spermine), EC 2.3.1.57
   2 Acetyl-CoA + Spermine -> 2 CoA + 2 H+ + N1,N12-Diacetylspermine  (cytosol)

31. Acetyl-CoA:histone acetyltransferase, EC 2.3.1.48
   Acetyl-CoA + Histone-L-lysine -> CoA + Acetylhistone  (cytosol)

32. Enoyl-CoA hydratase/aldolase
   H2O + 4-Coumaroyl-CoA <-> Acetyl-CoA + p-Hydroxybenzaldehyde  (cytosol)

33. 4-hydroxybenzoyl-CoA formation
   H2O + NAD + CoA + 4-Coumaroyl-CoA <-> NADH + Acetyl-CoA + H+ + 4-hydroxybenoyl-CoA  (cytosol)

34. acetyl-CoA:phosphinothricin N-acetyltransferase, EC 2.3.1.183
   Acetyl-CoA + Phosphinothricin <-> CoA + N-Acetylphinothricin  (cytosol)

35. 4-hydroxybenzoate formation
   H2O + 4-hydroxybenoyl-CoA <-> CoA + H+ + 4-Hydroxybenzoate  (cytosol)

36. 4-hydroxy-benzyl-alcohol dehydrogenase
   NAD + 4-Hydroxy-benzylalcohol <-> NADH + H+ + p-Hydroxybenzaldehyde  (cytosol)

37. Selenocystathionine Lysteine-lyase (deaminating), EC 4.4.1.1
   H2O + Selenocystathionine <-> NH3 + 2-Oxobutyrate + Selenocysteine  (cytosol)

38. 2-oxobutanoate:ferredoxin 2-oxidoreductase (CoA-propionylating), EC 1.2.7.1, 1.2.7.2
   CoA + 2-Oxobutyrate + Oxidizedferredoxin <-> CO2 + H+ + Propionyl-CoA + Reducedferredoxin  (cytosol)

39. 2-oxoglutarate synthase (rev), EC 1.2.7.3
   CO2 + H+ + Succinyl-CoA + Reducedferredoxin <-> CoA + 2-Oxoglutarate + Oxidizedferredoxin  (cytosol)

40. 4-Hydroxy-L-glutamate:2-oxoglutarate aminotransferase, EC 2.6.1.23, 2.6.1.1
   2-Oxoglutarate + 4-Hydroxy-L-glutamate <-> L-Glutamate + 4-Hydroxy-2-oxoglutarate  (cytosol)

41. 10-Formyltetrahydrofolate:L-glutamate ligase (ADP-forming), EC 6.3.2.12, 6.3.2.17
   ATP + L-Glutamate + 10-Formyltetrahydrofolate -> ADP + Phosphate + H+ + 10-Formyl-THF-L-glutamate  (cytosol)

42. 10-Formyltetrahydrofolyl L-glutamate:L-glutamate gamma-ligase, EC 6.3.2.17
   ATP + L-Glutamate + 10-Formyl-THF-L-glutamate -> ADP + Phosphate + H+ + 10-Formyl-THF-polyglutamate  (cytosol)

43. (5-Glutamyl)-peptide:amino-acid 5-glutamyltransferase, EC 2.3.2.2
   L-Glutamate + H+ + L-3-Cyanoalanine -> H2O + CO2 + gamma-Glutamyl-3-aminopropiononitrile  (cytosol)

44. (5-Glutamyl)-peptide:amino-acid 5-glutamyltransferase, EC 2.3.2.2
   H2O + R-S-Glutathione <-> L-Glutamate + R-S-Alanylglycine  (cytosol)

45. Oxalosuccinate:NADP+ oxidoreductase (decarboxylating), EC 1.1.1.42
   NADPH + CO2 + 2-Oxoglutarate -> NADP + 2 H+ + Oxalosuccinate  (cytosol)

46. rxn11732, EC 1.1.1.95
   NADH + 2-Oxoglutarate + H+ -> NAD + 2-Hydroxyglutarate  (cytosol)

47. Reduced ferredoxin:H+ oxidoreductase, EC 1.12.7.2
   2 Oxidizedferredoxin + H2 -> 2 H+ + 2 Reducedferredoxin  (cytosol)

48. PDH2, EC 1.2.7.1
   CoA + Pyruvate + FMN + H+ -> CO2 + Acetyl-CoA + FMNH2  (cytosol)

49. TMDSf, EC 2.1.1.45
   5-10-Methylenetetrahydrofolate + dUMP + FMNH2 <-> FMN + Tetrahydrofolate + dTMP  (cytosol)

50. 4-oxalcitromalate aldolase, EC 4.1.3.17
   4-oxalcitromalate <-> Pyruvate + Oxaloacetate  (cytosol)

51. Hypothetical enzyme
   H2O + Pyruvate + Glyceraldehyde3-phosphate -> Phosphate + CO2 + 1-Deoxy-D-xylulose  (cytosol)

52. thiazole synthesis from xylulose
   L-Tyrosine + L-Cysteine + 1-Deoxy-D-xylulose -> H2O + CO2 + NH3 + Pyruvate + 2 H+ + 4-Methyl-5--2-hydroxyethyl-thiazole + 4-Hydroxy-benzylalcohol  (cytosol)

53. rxn90004, EC 2.7.1.40
   Pyruvate + dCTP <-> Phosphoenolpyruvate + dCDP  (cytosol)

54. CTP:pyruvate O2-phosphotransferase, EC 2.7.1.40
   Phosphoenolpyruvate + CDP -> Pyruvate + CTP  (cytosol)

55. rxn90005, EC 2.7.1.40
   Pyruvate + TTP <-> Phosphoenolpyruvate + dTDP  (cytosol)

56. UTP:pyruvate O2-phosphotransferase, EC 2.7.1.40
   UDP + Phosphoenolpyruvate -> Pyruvate + UTP  (cytosol)

57. UTP:D-fructose-6-phosphate 1-phosphotransferase, EC 2.7.1.11
   UTP + D-fructose-6-phosphate -> UDP + D-fructose-1,6-bisphosphate  (cytosol)

58. UTP:Sedoheptulose 7-phosphate 1-phosphotransferase, EC 2.7.1.11
   UTP + Sedoheptulose7-phosphate -> UDP + Sedoheptulose 1,7-bisphosphate  (cytosol)

59. UDP-N-acetylglucosamine diphosphorylase, EC 2.7.7.23
   UTP + N-Acetyl-D-glucosamine1-phosphate <-> PPi + UDP-N-acetyl-D-galactosamine  (cytosol)

60. UDP-N-acetyl-D-galactosamine pyrophosphohydrolase (periplasm), EC 3.6.1.45
   H2O + UDP-N-acetyl-D-galactosamine -> UMP + N-Acetyl-D-galactosamine 1-phosphate  (cytosol)

61. UDPMurAc(oyl-L-Ala-D-gamma-Glu-L-Lys-D-Ala-D-Ala):undecaprenyl-, EC 2.7.8.13
   Undecaprenylphosphate + UDP-N-acetylmuramoyl-L-alanyl-D-glutamyl-L-lysyl-D-alanyl-D-alanine <-> UMP + N-acetylmuramoyl-L-alanyl-D-glutamyl-L-lysyl-D-alanyl-D-alanine-diphosphoundecaprenol  (cytosol)

62. UDP-N-acetylglucosamine-N-acetylmuramyl-(pentapeptide)pyrophosphoryl-undecaprenol N-acetylglucosamine transferase, EC 2.4.1.227
   UDP-N-acetylglucosamine + N-acetylmuramoyl-L-alanyl-D-glutamyl-L-lysyl-D-alanyl-D-alanine-diphosphoundecaprenol <-> UDP + Undecaprenyl-diphospho-N-acetylmuramoyl-(N-acetylglucosamine)-L-alanyl-D-glutamyl-L-lysyl-D-alanyl-D-alanine  (cytosol)

63. Undecaprenyl-diphospho-N-acetylmuramoyl-(N-acetylglucosamine)-, EC 6.3.1.2
   ATP + NH3 + Undecaprenyl-diphospho-N-acetylmuramoyl-(N-acetylglucosamine)-L-alanyl-D-glutamyl-L-lysyl-D-alanyl-D-alanine -> ADP + Phosphate + H+ + Undecaprenyl-diphospho-N-acetylmuramoyl-(N-acetylglucosamine)-L-alanyl-D-glutaminyl-L-lysyl-D-alanyl-D-alanine  (cytosol)

64. L-Alanyl-tRNA:UDP-N-acetylmuramoyl-L-alanyl-D-glutamyl-L-lysyl-D-, EC 2.3.2.10
   Undecaprenyl-diphospho-N-acetylmuramoyl-(N-acetylglucosamine)-L-alanyl-D-glutaminyl-L-lysyl-D-alanyl-D-alanine + 5 Glycyl-tRNA(Gly) -> 5 H+ + Undecaprenyl-diphospho-N-acetylmuramoyl-(N-acetylglucosamine)-L- alanyl-D-glutaminyl-L-lysyl-(glycyl)5-D-alanyl-D-alanine + 5 tRNA(Gly)  (cytosol)

65. L-Alanyl-tRNA:UDP-N-acetylmuramoyl-L-alanyl-D-glutamyl-L-lysyl-D-, EC 2.3.2.10
   4 H+ + Undecaprenyl-diphospho-N-acetylmuramoyl-(N-acetylglucosamine)-L- alanyl-D-isoglutaminyl-L-lysyl-(glycyl)5-D-alanyl-D-alanine + 5 tRNA(Gly) -> Undecaprenyl-diphospho-N-acetylmuramoyl-(N-acetylglucosamine)-L-alanyl-D-isoglutaminyl-L-lysyl-D-alanyl-D-alanine + 5 Glycyl-tRNA(Gly)  (cytosol)

66. L-Alanyl-tRNA:UDP-N-acetylmuramoyl-L-alanyl-D-glutamyl-L-lysyl-D-, EC 2.3.2.10
   Undecaprenyl-diphospho-N-acetylmuramoyl-(N-acetylglucosamine)-L-alanyl-D-glutaminyl-meso-2,6-diaminopimeloyl-D-alanyl-D-alanine + 5 Glycyl-tRNA(Gly) -> 5 H+ + Undecaprenyl-diphospho-N-acetylmuramoyl-(N-acetylglucosamine)-L- alanyl-D-glutaminyl-meso-2,6-diaminopimeloyl-(glycyl)5-D-alanyl-D- alanine + 5 tRNA(Gly)  (cytosol)

67. ITP:pyruvate O2-phosphotransferase, EC 2.7.1.40
   Phosphoenolpyruvate + IDP -> Pyruvate + ITP  (cytosol)

68. ITP:D-fructose-6-phosphate 1-phosphotransferase, EC 2.7.1.11
   ITP + D-fructose-6-phosphate -> IDP + D-fructose-1,6-bisphosphate  (cytosol)

69. adentylate kinase (ITP), EC 2.7.4.3
   AMP + ITP <-> ADP + IDP  (cytosol)

70. ITP:Sedoheptulose 7-phosphate 1-phosphotransferase, EC 2.7.1.11
   ITP + Sedoheptulose7-phosphate -> IDP + Sedoheptulose 1,7-bisphosphate  (cytosol)

71. CTP:D-fructose-6-phosphate 1-phosphotransferase, EC 2.7.1.11
   CTP + D-fructose-6-phosphate -> CDP + D-fructose-1,6-bisphosphate  (cytosol)

72. CTP:Sedoheptulose 7-phosphate 1-phosphotransferase, EC 2.7.1.11
   CTP + Sedoheptulose7-phosphate -> CDP + Sedoheptulose 1,7-bisphosphate  (cytosol)

73. CDP-diacylglycerol synthetase (n-C12:0), EC 2.7.7.41
   CTP + 1,2-didodecanoyl-sn-glycerol 3-phosphate <-> PPi + CDP-1,2-didodecanoylglycerol  (cytosol)

74. Phosphatidylglycerol synthase (n-C12:0), EC 2.7.8.5
   Glycerol-3-phosphate + CDP-1,2-didodecanoylglycerol <-> CMP + Phosphatidylglycerophosphate didodecanoyl  (cytosol)

75. phosphatidylglycerol phosphate phosphatase (n-C14:0), EC 3.1.3.27
   H2O + Phosphatidylglycerophosphate didodecanoyl -> Phosphate + H+ + Phosphatidylglycerol didodecanoyl  (cytosol)

76. CDP-diacylglycerol synthetase (n-C14:0), EC 2.7.7.41
   CTP + 1,2-ditetradecanoyl-sn-glycerol 3-phosphate <-> PPi + CDP-1,2-ditetradecanoylglycerol  (cytosol)

77. Phosphatidylglycerol synthase (n-C14:0), EC 2.7.8.5
   Glycerol-3-phosphate + CDP-1,2-ditetradecanoylglycerol <-> CMP + Phosphatidylglycerophosphate ditetradecanoyl  (cytosol)

78. phosphatidylglycerol phosphate phosphatase (n-C14:0), EC 3.1.3.27
   H2O + Phosphatidylglycerophosphate ditetradecanoyl -> Phosphate + H+ + Phosphatidylglycerol ditetradecanoyl  (cytosol)

79. CDP-diacylglycerol synthetase (n-C14:1), EC 2.7.7.41
   CTP + 1,2-ditetradec-7-enoyl-sn-glycerol 3-phosphate <-> PPi + CDP-1,2-ditetradec-7-enoylglycerol  (cytosol)

80. Phosphatidylglycerol synthase (n-C14:1), EC 2.7.8.5
   Glycerol-3-phosphate + CDP-1,2-ditetradec-7-enoylglycerol <-> CMP + Phosphatidylglycerophosphate ditetradec-7-enoyl  (cytosol)

81. phosphatidylglycerol phosphate phosphatase (n-C14:1), EC 3.1.3.27
   H2O + Phosphatidylglycerophosphate ditetradec-7-enoyl -> Phosphate + H+ + Phosphatidylglycerol ditetradec-7-enoyl  (cytosol)

82. CDP-diacylglycerol synthetase (n-C16:0), EC 2.7.7.41
   CTP + 1,2-dihexadecanoyl-sn-glycerol 3-phosphate <-> PPi + CDP-1,2-dihexadecanoylglycerol  (cytosol)

83. Phosphatidylglycerol synthase (n-C16:0), EC 2.7.8.5
   Glycerol-3-phosphate + CDP-1,2-dihexadecanoylglycerol -> CMP + Phosphatidylglycerophosphate dihexadecanoyl  (cytosol)

84. phosphatidylglycerol phosphate phosphatase (n-C16:0), EC 3.1.3.27
   H2O + Phosphatidylglycerophosphate dihexadecanoyl -> Phosphate + H+ + Phosphatidylglycerol dihexadecanoyl  (cytosol)

85. CDP-diacylglycerol synthetase (n-C16:1), EC 2.7.7.41
   CTP + 1,2-dihexadec-9-enoyl-sn-glycerol 3-phosphate <-> PPi + CDP-1,2-dihexadec-9-enoylglycerol  (cytosol)

86. Phosphatidylglycerol synthase (n-C16:1), EC 2.7.8.5
   Glycerol-3-phosphate + CDP-1,2-dihexadec-9-enoylglycerol <-> CMP + Phosphatidylglycerophosphate dihexadec-9-enoyl  (cytosol)

87. phosphatidylglycerol phosphate phosphatase (n-C16:1), EC 3.1.3.27
   H2O + Phosphatidylglycerophosphate dihexadec-9-enoyl -> Phosphate + H+ + Phosphatidylglycerol dihexadec-9-enoyl  (cytosol)

88. CDP-diacylglycerol synthetase (n-C18:0), EC 2.7.7.41
   CTP + 1,2-dioctadecanoyl-sn-glycerol 3-phosphate <-> PPi + CDP-1,2-dioctadecanoylglycerol  (cytosol)

89. Phosphatidylglycerol synthase (n-C18:0), EC 2.7.8.5
   Glycerol-3-phosphate + CDP-1,2-dioctadecanoylglycerol <-> CMP + Phosphatidylglycerophosphate dioctadecanoyl  (cytosol)

90. phosphatidylglycerol phosphate phosphatase (n-C18:0), EC 3.1.3.27
   H2O + Phosphatidylglycerophosphate dioctadecanoyl -> Phosphate + H+ + Phosphatidylglycerol dioctadecanoyl  (cytosol)

91. CDP-diacylglycerol synthetase (n-C18:1), EC 2.7.7.41
   CTP + 1,2-dioctadec-11-enoyl-sn-glycerol 3-phosphate <-> PPi + CDP-1,2-dioctadec-11-enoylglycerol  (cytosol)

92. Phosphatidylglycerol synthase (n-C18:1), EC 2.7.8.5
   Glycerol-3-phosphate + CDP-1,2-dioctadec-11-enoylglycerol <-> CMP + Phosphatidylglycerophosphate dioctadec-11-enoyl  (cytosol)

93. phosphatidylglycerol phosphate phosphatase (n-C18:1), EC 3.1.3.27
   H2O + Phosphatidylglycerophosphate dioctadec-11-enoyl -> Phosphate + H+ + Phosphatidylglycerol dioctadec-11-enoyl  (cytosol)

94. ribonucleoside-triphosphate reductase (CTP) (flavodoxin)
   CTP + flavodoxin (reduced) <-> H2O + dCTP + flavodoxin (oxidized)  (cytosol)

95. flavodoxin reductase (NADPH), EC 1.18.1.2
   NADPH + H+ + flavodoxin (oxidized) <-> NADP + flavodoxin (reduced)  (cytosol)

96. ribonucleoside-triphosphate reductase (ATP) (flavodoxin)
   ATP + flavodoxin (reduced) <-> H2O + dATP + flavodoxin (oxidized)  (cytosol)

97. rxn90003, EC 2.7.2.3
   H+ + dATP + 3-Phosphoglycerate <-> dADP + 1,3-Bisphospho-D-glycerate  (cytosol)

98. rxn90002, EC 2.7.2.3
   H+ + 3-Phosphoglycerate + dGTP <-> 1,3-Bisphospho-D-glycerate + dGDP  (cytosol)

99. phosphopantothenate-cysteine ligase, EC 6.3.2.5
   CTP + L-Cysteine + 4-phosphopantothenate -> Phosphate + H+ + CDP + (R)-4'-Phosphopantothenoyl-L-cysteine  (cytosol)

100. isoheptadecanoyl-phosphatidate cytidylyltransferase, EC 2.7.7.41
   CTP + 1,2-diisoheptadecanoyl-sn-glycerol 3-phosphate <-> PPi + CDP-1,2-diisoheptadecanoylglycerol  (cytosol)

101. isoheptadecanoyl-CDPdiacylglycerol:sn-glycerol-3-phosphate 3-phosphatidyltransferase, EC 2.7.8.5
   Glycerol-3-phosphate + CDP-1,2-diisoheptadecanoylglycerol -> CMP + Diisoheptadecanoylphosphatidylglycerophosphate  (cytosol)

102. isoheptadecanoyl-Phosphatidylglycerophosphate phosphohydrolase, EC 3.1.3.27
   H2O + Diisoheptadecanoylphosphatidylglycerophosphate -> Phosphate + H+ + Diisoheptadecanoylphosphatidylglycerol  (cytosol)

103. anteisoheptadecanoyl-phosphatidate cytidylyltransferase, EC 2.7.7.41
   CTP + 1,2-dianteisoheptadecanoyl-sn-glycerol 3-phosphate <-> PPi + CDP-1,2-dianteisoheptadecanoylglycerol  (cytosol)

104. anteisoheptadecanoyl-CDPdiacylglycerol:sn-glycerol-3-phosphate 3-phosphatidyltransferase, EC 2.7.8.5
   Glycerol-3-phosphate + CDP-1,2-dianteisoheptadecanoylglycerol -> CMP + Dianteisoheptadecanoylphosphatidylglycerophosphate  (cytosol)

105. anteisoheptadecanoyl-Phosphatidylglycerophosphate phosphohydrolase, EC 3.1.3.27
   H2O + Dianteisoheptadecanoylphosphatidylglycerophosphate -> Phosphate + H+ + Dianteisoheptadecanoylphosphatidylglycerol  (cytosol)

106. isotetradecanoyl-phosphatidate cytidylyltransferase, EC 2.7.7.41
   CTP + 1,2-diisotetradecanoyl-sn-glycerol 3-phosphate <-> PPi + CDP-1,2-diisotetradecanoylglycerol  (cytosol)

107. isotetradecanoyl-CDPdiacylglycerol:sn-glycerol-3-phosphate 3-phosphatidyltransferase, EC 2.7.8.5
   Glycerol-3-phosphate + CDP-1,2-diisotetradecanoylglycerol -> CMP + Diisotetradecanoylphosphatidylglycerophosphate  (cytosol)

108. isotetradecanoyl-Phosphatidylglycerophosphate phosphohydrolase, EC 3.1.3.27
   H2O + Diisotetradecanoylphosphatidylglycerophosphate -> Phosphate + H+ + Diisotetradecanoylphosphatidylglycerol  (cytosol)

109. isopentadecanoyl-phosphatidate cytidylyltransferase, EC 2.7.7.41
   CTP + 1,2-diisopentadecanoyl-sn-glycerol 3-phosphate <-> PPi + CDP-1,2-diisopentadecanoylglycerol  (cytosol)

110. isopentadecanoyl-CDPdiacylglycerol:sn-glycerol-3-phosphate 3-phosphatidyltransferase, EC 2.7.8.5
   Glycerol-3-phosphate + CDP-1,2-diisopentadecanoylglycerol -> CMP + Diisopentadecanoylphosphatidylglycerophosphate  (cytosol)

111. isopentadecanoyl-Phosphatidylglycerophosphate phosphohydrolase, EC 3.1.3.27
   H2O + Diisopentadecanoylphosphatidylglycerophosphate -> Phosphate + H+ + Diisopentadecanoylphosphatidylglycerol  (cytosol)

112. anteisopentadecanoyl-phosphatidate cytidylyltransferase, EC 2.7.7.41
   CTP + 1,2-dianteisopentadecanoyl-sn-glycerol 3-phosphate <-> PPi + CDP-1,2-dianteisopentadecanoylglycerol  (cytosol)

113. anteisopentadecanoyl-CDPdiacylglycerol:sn-glycerol-3-phosphate 3-phosphatidyltransferase, EC 2.7.8.5
   Glycerol-3-phosphate + CDP-1,2-dianteisopentadecanoylglycerol -> CMP + Dianteisopentadecanoylphosphatidylglycerophosphate  (cytosol)

114. anteisopentadecanoyl-Phosphatidylglycerophosphate phosphohydrolase, EC 3.1.3.27
   H2O + Dianteisopentadecanoylphosphatidylglycerophosphate -> Phosphate + H+ + Dianteisopentadecanoylphosphatidylglycerol  (cytosol)

115. isohexadecanoyl-phosphatidate cytidylyltransferase, EC 2.7.7.41
   CTP + 1,2-diisohexadecanoyl-sn-glycerol 3-phosphate <-> PPi + CDP-1,2-diisohexadecanoylglycerol  (cytosol)

116. isohexadecanoyl-CDPdiacylglycerol:sn-glycerol-3-phosphate 3-phosphatidyltransferase, EC 2.7.8.5
   Glycerol-3-phosphate + CDP-1,2-diisohexadecanoylglycerol -> CMP + Diisohexadecanoylphosphatidylglycerophosphate  (cytosol)

117. isohexadecanoyl-Phosphatidylglycerophosphate phosphohydrolase, EC 3.1.3.27
   H2O + Diisohexadecanoylphosphatidylglycerophosphate -> Phosphate + H+ + Diisohexadecanoylphosphatidylglycerol  (cytosol)

118. Acetamide amidohydrolase, EC 3.5.1.4
   H2O + Acetamide -> NH3 + Acetate  (cytosol)

119. Acetyl-CoA:glycine C-acetyltransferase, EC 2.3.1.29
   CoA + 2-Amino-acetoacetate -> Acetyl-CoA + Glycine  (cytosol)

120. Succinyl-CoA:glycine C-succinyl-transferase(decarboxylating), EC 2.3.1.37
   Glycine + Succinyl-CoA <-> CoA + 2-Amino-3-oxoadipate  (cytosol)

121. Succinyl-CoA:glycine C-succinyl-transferase(decarboxylating), EC 2.3.1.37
   H+ + 2-Amino-3-oxoadipate -> CO2 + 5-Aminolevulinate  (cytosol)

122. Glycodeoxycholate amidohydrolase, EC 3.5.1.24
   H2O + Glycodeoxycholate <-> Glycine + Deoxycholate  (cytosol)

123. Taurodeoxycholate amidohydrolase, EC 3.5.1.24
   H2O + Taurodeoxycholate <-> Taurine + Deoxycholate  (cytosol)

124. D-Mannose-6-phosphate ketol-isomerase, EC 5.3.1.8
   D-mannose-6-phosphate <-> D-fructose-6-phosphate  (cytosol)

125. Pyrophosphate:D-fructose-6-phosphate 1-phosphotransferase, EC 2.7.1.90
   PPi + D-fructose-6-phosphate -> Phosphate + H+ + D-fructose-1,6-bisphosphate  (cytosol)

126. Glycerophosphodiester glycerophosphohydrolase, EC 3.1.4.46
   H2O + Glycerophosphodiester -> Alcohol + Glycerol-3-phosphate  (cytosol)

127. thiol-containing-reductant:hydroperoxide oxidoreductase, EC 1.11.1.15
   H2O + Alcohol + R-S-S-R -> 2 RSH + ROOH  (cytosol)

128. thiol-containing-reductant:hydroperoxide oxidoreductase, EC 1.11.1.15
   2 RSH + ROOH <-> H2O + ROH + R-S-S-R  (cytosol)

129. G3POA_BS, EC 2.3.1.15
   Glycerol-3-phosphate + 0.1 Palmitoyl-CoA + 0.03 strcoa + 0.03 Myristoyl-CoA + 0.07 fa11coa + 0.17 fa12coa + 0.01 fa1coa + 0.2 fa3coa + 0.34 fa4coa + 0.05 fa6coa <-> CoA + 0.01 1ag3p_BS  (cytosol)

130. glycerol-3-phosphate O-acyltransferase, EC 2.3.1.15
   Glycerol-3-phosphate + 0.1 Palmitoyl-CoA + 0.03 strcoa + 0.03 Myristoyl-CoA + 0.07 Iso-C17:0 CoA + 0.17 Anteiso-C17:0 CoA + 0.01 Iso-C14:0 CoA + 0.2 Iso-C15:0 CoA + 0.34 Anteiso-C15:0 CoA + 0.05 Iso-C16:0 CoA <-> CoA + 0.01 1ag3p_BS  (cytosol)

131. glycerol-3-phosphate acyltransferase (C12:0), EC 2.3.1.15
   Glycerol-3-phosphate + Dodecanoyl-ACP -> ACP + 1-dodecanoyl-sn-glycerol 3-phosphate  (cytosol)

132. tetradecanoyl-ACP:[acyl-carrier-protein] transferase, EC 2.3.1.1
   CoA + Myristoyl-ACP <-> Myristoyl-CoA + ACP  (cytosol)

133. myristoyl-glycerol-3-phosphate O-acyltransferase, EC 2.3.1.15
   Glycerol-3-phosphate + Myristoyl-CoA -> CoA + 1-tetradecanoyl-sn-glycerol 3-phosphate  (cytosol)

134. 1-tetradecanoyl-sn-glycerol 3-phosphate O-acyltransferase (n-C14:0), EC 2.3.1.51
   Myristoyl-ACP + 1-tetradecanoyl-sn-glycerol 3-phosphate -> ACP + 1,2-ditetradecanoyl-sn-glycerol 3-phosphate  (cytosol)

135. 1-tetradec-7-enoyl-sn-glycerol 3-phosphate O-acyltransferase (n-C14:1), EC 2.3.1.51
   Tetradecenoyl-ACP + 1-tetradec-7-enoyl-sn-glycerol 3-phosphate <-> ACP + 1,2-ditetradec-7-enoyl-sn-glycerol 3-phosphate  (cytosol)

136. 1-octadec-7-enoyl-sn-glycerol 3-phosphate O-acyltransferase (n-C18:1), EC 2.3.1.51
   Octadecenoyl-ACP + 1-octadec-11-enoyl-sn-glycerol 3-phosphate <-> ACP + 1,2-dioctadec-11-enoyl-sn-glycerol 3-phosphate  (cytosol)

137. glycerol-3-phosphate acyltransferase (C14:1), EC 2.3.1.15
   Glycerol-3-phosphate + Tetradecenoyl-ACP <-> ACP + 1-tetradec-7-enoyl-sn-glycerol 3-phosphate  (cytosol)

138. glycerol-3-phosphate acyltransferase (C18:1), EC 2.3.1.15
   Glycerol-3-phosphate + Octadecenoyl-ACP <-> ACP + 1-octadec-11-enoyl-sn-glycerol 3-phosphate  (cytosol)

139. Lysophospholipase L1 (2-acylglycerophosphotidate, n-C18:1) (periplasm), EC 3.1.1.5
   H2O + 1-octadec-11-enoyl-sn-glycerol 3-phosphate -> H+ + Glycerol-3-phosphate + octadecenoate  (cytosol)

140. glycerol-3-phosphate acyltransferase (C14:0), EC 2.3.1.15
   Glycerol-3-phosphate + Myristoyl-ACP -> ACP + 1-tetradecanoyl-sn-glycerol 3-phosphate  (cytosol)

141. Lysophospholipase L1 (2-acylglycerophosphotidate, n-C14:0) (periplasm), EC 3.1.1.5
   H2O + 1-tetradecanoyl-sn-glycerol 3-phosphate -> H+ + Glycerol-3-phosphate + Myristic acid  (cytosol)

142. glycerol-3-phosphate acyltransferase (C16:0), EC 2.3.1.15
   Glycerol-3-phosphate + Palmitoyl-ACP -> ACP + 1-hexadecanoyl-sn-glycerol 3-phosphate  (cytosol)

143. 1-hexadecanoyl-sn-glycerol 3-phosphate O-acyltransferase (n-C16:0), EC 2.3.1.51
   Palmitoyl-ACP + 1-hexadecanoyl-sn-glycerol 3-phosphate -> ACP + 1,2-dihexadecanoyl-sn-glycerol 3-phosphate  (cytosol)

144. Lysophospholipase L1 (2-acylglycerophosphotidate, n-C16:0) (periplasm), EC 3.1.1.5
   H2O + 1-hexadecanoyl-sn-glycerol 3-phosphate -> H+ + Glycerol-3-phosphate + Palmitate  (cytosol)

145. glycerol-3-phosphate acyltransferase (C16:1), EC 2.3.1.15
   Glycerol-3-phosphate + Hexadecenoyl-ACP -> ACP + 1-hexadec-9-enoyl-sn-glycerol 3-phosphate  (cytosol)

146. 1-hexadec-7-enoyl-sn-glycerol 3-phosphate O-acyltransferase (n-C16:1), EC 2.3.1.51
   Hexadecenoyl-ACP + 1-hexadec-9-enoyl-sn-glycerol 3-phosphate -> ACP + 1,2-dihexadec-9-enoyl-sn-glycerol 3-phosphate  (cytosol)

147. Lysophospholipase L1 (2-acylglycerophosphotidate, n-C16:1) (periplasm), EC 3.1.1.5
   H2O + 1-hexadec-9-enoyl-sn-glycerol 3-phosphate -> H+ + Glycerol-3-phosphate + hexadecenoate  (cytosol)

148. glycerol-3-phosphate acyltransferase (C18:0), EC 2.3.1.15
   Glycerol-3-phosphate + Octadecanoyl-ACP -> ACP + 1-octadecanoyl-sn-glycerol 3-phosphate  (cytosol)

149. 1-octadecanoyl-sn-glycerol 3-phosphate O-acyltransferase (n-C18:0), EC 2.3.1.51
   Octadecanoyl-ACP + 1-octadecanoyl-sn-glycerol 3-phosphate -> ACP + 1,2-dioctadecanoyl-sn-glycerol 3-phosphate  (cytosol)

150. Lysophospholipase L1 (2-acylglycerophosphotidate, n-C18:0) (periplasm), EC 3.1.1.5
   H2O + 1-octadecanoyl-sn-glycerol 3-phosphate -> H+ + Glycerol-3-phosphate + ocdca  (cytosol)

151. palmitoyl-glycerol-3-phosphate O-acyltransferase, EC 2.3.1.15
   Glycerol-3-phosphate + Palmitoyl-CoA -> CoA + 1-hexadecanoyl-sn-glycerol 3-phosphate  (cytosol)

152. palmitoyl-1-acylglycerol-3-phosphate O-acyltransferase, EC 2.3.1.51
   Palmitoyl-CoA + 1-hexadecanoyl-sn-glycerol 3-phosphate -> CoA + 1,2-dihexadecanoyl-sn-glycerol 3-phosphate  (cytosol)

153. isoheptadecanoyl-glycerol-3-phosphate O-acyltransferase, EC 2.3.1.15
   Glycerol-3-phosphate + fa11coa -> CoA + 1-isoheptadecanoyl-sn-glycerol 3-phosphate  (cytosol)

154. isoheptadecanoyl-1-acylglycerol-3-phosphate O-acyltransferase, EC 2.3.1.51
   fa11coa + 1-isoheptadecanoyl-sn-glycerol 3-phosphate -> CoA + 1,2-diisoheptadecanoyl-sn-glycerol 3-phosphate  (cytosol)

155. anteisoheptadecanoyl-glycerol-3-phosphate O-acyltransferase, EC 2.3.1.15
   Glycerol-3-phosphate + fa12coa -> CoA + 1-anteisoheptadecanoyl-sn-glycerol 3-phosphate  (cytosol)

156. anteisoheptadecanoyl-1-acylglycerol-3-phosphate O-acyltransferase, EC 2.3.1.51
   fa12coa + 1-anteisoheptadecanoyl-sn-glycerol 3-phosphate -> CoA + 1,2-dianteisoheptadecanoyl-sn-glycerol 3-phosphate  (cytosol)

157. isotetradecanoyl-glycerol-3-phosphate O-acyltransferase, EC 2.3.1.15
   Glycerol-3-phosphate + fa1coa -> CoA + 1-isotetradecanoyl-sn-glycerol 3-phosphate  (cytosol)

158. isotetradecanoyl-1-acylglycerol-3-phosphate O-acyltransferase, EC 2.3.1.51
   fa1coa + 1-isotetradecanoyl-sn-glycerol 3-phosphate -> CoA + 1,2-diisotetradecanoyl-sn-glycerol 3-phosphate  (cytosol)

159. isopentadecanoyl-glycerol-3-phosphate O-acyltransferase, EC 2.3.1.15
   Glycerol-3-phosphate + fa3coa -> CoA + 1-isopentadecanoyl-sn-glycerol 3-phosphate  (cytosol)

160. isopentadecanoyl-1-acylglycerol-3-phosphate O-acyltransferase, EC 2.3.1.51
   fa3coa + 1-isopentadecanoyl-sn-glycerol 3-phosphate -> CoA + 1,2-diisopentadecanoyl-sn-glycerol 3-phosphate  (cytosol)

161. anteisopentadecanoyl-glycerol-3-phosphate O-acyltransferase, EC 2.3.1.15
   Glycerol-3-phosphate + fa4coa -> CoA + 1-anteisopentadecanoyl-sn-glycerol 3-phosphate  (cytosol)

162. anteisopentadecanoyl-1-acylglycerol-3-phosphate O-acyltransferase, EC 2.3.1.51
   fa4coa + 1-anteisopentadecanoyl-sn-glycerol 3-phosphate -> CoA + 1,2-dianteisopentadecanoyl-sn-glycerol 3-phosphate  (cytosol)

163. isohexadecanoyl-glycerol-3-phosphate O-acyltransferase, EC 2.3.1.15
   Glycerol-3-phosphate + fa6coa -> CoA + 1-isohexadecanoyl-sn-glycerol 3-phosphate  (cytosol)

164. isohexadecanoyl-1-acylglycerol-3-phosphate O-acyltransferase, EC 2.3.1.51
   fa6coa + 1-isohexadecanoyl-sn-glycerol 3-phosphate -> CoA + 1,2-diisohexadecanoyl-sn-glycerol 3-phosphate  (cytosol)

165. stearoyl-1-acylglycerol-3-phosphate O-acyltransferase, EC 2.3.1.51
   strcoa + 1-octadecanoyl-sn-glycerol 3-phosphate -> CoA + 1,2-dioctadecanoyl-sn-glycerol 3-phosphate  (cytosol)

166. myristoyl-1-acylglycerol-3-phosphate O-acyltransferase, EC 2.3.1.51
   Myristoyl-CoA + 1-tetradecanoyl-sn-glycerol 3-phosphate -> CoA + 1,2-ditetradecanoyl-sn-glycerol 3-phosphate  (cytosol)

167. Lysophospholipase L1 (2-acylglycerophosphotidate, n-C14:1) (periplasm), EC 3.1.1.5
   H2O + 1-tetradec-7-enoyl-sn-glycerol 3-phosphate -> H+ + Glycerol-3-phosphate + tetradecenoate  (cytosol)

168. 1-tetradecanoyl-sn-glycerol 3-phosphate O-acyltransferase (n-C12:0), EC 2.3.1.51
   Dodecanoyl-ACP + 1-dodecanoyl-sn-glycerol 3-phosphate -> ACP + 1,2-didodecanoyl-sn-glycerol 3-phosphate  (cytosol)

169. Lysophospholipase L1 (2-acylglycerophosphotidate, n-C12:0) (periplasm), EC 3.1.1.5
   H2O + 1-dodecanoyl-sn-glycerol 3-phosphate -> H+ + Glycerol-3-phosphate + ddca  (cytosol)

170. Glycerone phosphate phosphohydrolase (alkaline optimum), EC 3.1.3.1
   H2O + Glycerone-phosphate -> Phosphate + H+ + Glycerone  (cytosol)

171. Dethiobiotin:sulfur sulfurtransferase, EC 2.8.1.6
   2 S + Dethiobiotin -> BIOT + H2S  (cytosol)

172. Biotin:apo-[acetyl-CoA:carbondioxide ligase (ADP-forming)] ligase, EC 6.3.4.15
   ATP + H+ + BIOT + Apo-[acetyl-CoA carboxylase] -> PPi + AMP + Holo-[acetyl-CoA carboxylase]  (cytosol)

173. sn-Glycero-3-phospho-1-inositol glycerophosphohydrolase, EC 3.1.4.44, 3.1.4.46
   H2O + sn-glycero-3-Phospho-1-inositol -> Glycerol-3-phosphate + L-Inositol  (cytosol)

174. 5-Methyltetrahyfrofolate:(acceptor) oxidoreductase, EC 1.5.1.20, 1.7.99.5
   5-10-Methylenetetrahydrofolate + FADH2 <-> FAD + 5-Methyltetrahydrofolate  (cytosol)

175. S-(5-deoxy-D-ribos-5-yl)-L-homocysteine homocysteine-lyase, EC 4.4.1.21
   H2O + S-Ribosylhomocysteine -> D-Ribose + Homocysteine  (cytosol)

176. ATP:cellobiose 6-phosphotransferase, EC 2.7.1.85
   ATP + CELB -> ADP + cellobiose 6-phoshate  (cytosol)

177. 6-Phospho-beta-D-glucosyl-(1,4)-D-gluxose glucohydrolase, EC 3.2.1.86
   H2O + cellobiose 6-phoshate -> D-Glucose + D-glucose-6-phosphate  (cytosol)

178. Amylomaltase (maltohexaose), EC 2.4.1.25
   Maltose + Maltohexaose <-> D-Glucose + Maltoheptaose  (cytosol)

179. Glucokinase, EC 2.7.1.2
   ATP + D-Glucose -> ADP + beta-D-Glucose 6-phosphate  (cytosol)

180. beta-glucosidase (methyl-alpha-D-glucoside), EC 3.2.1.21
   H2O + alpha-Methyl-D-glucoside <-> D-Glucose + Methanol  (cytosol)

181. beta-glucosidase, EC 3.2.1.21
   H2O + beta-Methylglucoside <-> D-Glucose + Methanol  (cytosol)

182. Protein-L-glutamate-O4-methyl-ester acylhydrolase, EC 3.1.1.61
   H2O + Protein glutamate methyl ester <-> H+ + Methanol + Protein glutamate  (cytosol)

183. S-Adenosyl-L-methionine:protein-L-glutamate O-methyltransferase, EC 2.1.1.80
   S-Adenosyl-L-methionine + Protein glutamate -> S-Adenosyl-homocysteine + Protein glutamate methyl ester  (cytosol)

184. Lactose 6-phosphate galactohydrolase, EC 3.2.1.23
   H2O + Lactose-6-phosphate -> Phosphate + H+ + LACT  (cytosol)

185. Lactose galactohydrolase, EC 3.2.1.108, 3.2.1.23
   H2O + LACT -> D-Glucose + Galactose  (cytosol)

186. D-Galactose:oxygen 6-oxidoreductase, EC 1.1.3.9
   O2 + Galactose -> H2O2 + D-galacto-Hexodialdose  (cytosol)

187. aldose-1-epimerase, EC 5.1.3.3
   beta D-Galactose <-> Galactose  (cytosol)

188. butanoate:NAD+ delta2-oxidoreductase, EC 1.3.1.31
   NADH + H+ + 2-Butenoate -> NAD + Butyrate  (cytosol)

189. N-Acyl-O-acetylneuraminate O-acetylesterase, EC 3.1.1.53
   H2O + N-Acetyl-O-acetylneuraminate -> Acetate + H+ + Neu5Ac  (cytosol)

190. omega-N-(ADP-D-ribosyl)-L-arginine ADP-ribosylhydrolase, EC 3.2.2.19
   H2O + N(omega)-(ADP-D-ribosyl)-L-arginine <-> L-Arginine + ADPribose  (cytosol)

191. protein-omega-N-(ADP-D-ribosyl)-L-arginine ADP-ribosylhydrolase, EC 3.2.2.19
   H2O + Protein-Nomega-(ADP-D-ribosyl)-L-arginine <-> ADPribose + L-Arginyl-protein  (cytosol)

192. Pyrimidine-5'-nucleotide phosphoribo(deoxyribo)hydrolase, EC 3.2.2.10
   H2O + Pyrimidine 5'-nucleotide -> 3 H+ + ribose-5-phosphate + Pyrimidine  (cytosol)

193. D-Sedoheptulose-7-phosphate:thiamin diphosphate, EC 2.2.1.1
   TPP + Sedoheptulose7-phosphate <-> ribose-5-phosphate + 2-(1,2-Dihydroxyethyl)-TPP  (cytosol)

194. D-xylulose-5-phosphate:thiamin diphosphate, EC 2.2.1.1, 2.2.1.3
   TPP + D-Xylulose5-phosphate <-> Glyceraldehyde3-phosphate + 2-(1,2-Dihydroxyethyl)-TPP  (cytosol)

195. Pyrimidine-nucleoside:orthophosphate alpha-D-ribosyltransferase, EC 2.4.2.2
   Phosphate + N-D-Ribosylpyrimidine <-> Pyrimidine + Ribose 1-phosphate  (cytosol)

196. Purine nucleoside:orthophosphate ribosyltransferase, EC 2.4.2.1
   Phosphate + H+ + Nebularine <-> Purine + Ribose 1-phosphate  (cytosol)

197. O-Succinyl-L-homoserine succinate-lyase (adding cysteine), EC 2.5.1.48, 4.2.99.9
   Succinate + Cystathionine <-> L-Cysteine + O-Succinyl-L-homoserine  (cytosol)

198. Glutaryl-CoA:dihydrolipoamide S-succinyltransferase, EC 2.3.1.61
   Glutaryl-CoA + Dihydrolipoamide <-> CoA + S-Glutaryldihydrolipoamide  (cytosol)

199. 2-Acyl-sn-glycero-3-phosphocholine acylhydrolase, EC 3.1.1.5
   H2O + 3-Lysolecithin -> Carboxylic acid + H+ + Glycerophosphocholine  (cytosol)

200. (R)-10-Hydroxystearate 10-hydro-lyase, EC 4.2.1.53
   H2O + Oleate -> (R)-10-Hydroxystearate  (cytosol)

201. D-O-Phosphoserine phosphohydrolase, EC 3.1.3.3
   H2O + D-O-Phosphoserine -> Phosphate + H+ + D-Serine  (cytosol)

202. 2-Acetolactate methylmutase, EC 5.4.99.3, 1.1.1.86
   2-Oxo-3-hydroxyisovalerate -> ALCTT  (cytosol)

203. 3'-Ribonucleotide phosphohydrolase, EC 3.1.3.6
   H2O + 3'-Ribonucleotide -> Phosphate + H+ + Ribonucleoside  (cytosol)

204. 3-Hydroxy-2-methylpropanoyl-CoA hydrolase, EC 3.1.2.4
   H2O + 3-Hydroxyisobutyryl-CoA -> CoA + H+ + 3-Hydroxyisobutyrate  (cytosol)

205. Nucleoside-2',3'-cyclic-phosphate 3'-nucleotidohydrolase, EC 3.1.4.16
   H2O + 2',3'-Cyclic nucleotide -> Nucleoside 3'-phosphate  (cytosol)

206. Galactosylglycerol galactohydrolase, EC 3.2.1.23
   H2O + Galactosylglycerol -> Glycerol + Galactose  (cytosol)

207. Trihexosylceramide N-acetylhexosaminohydrolase, EC 3.2.1.52
   H2O + Globoside -> N-Acetyl-D-chondrosamine + Trihexosylceramide  (cytosol)

208. 3-Phospho-D-erythronate hydro-lyase, EC 4.2.1.11
   3-Phospho-D-erythronate <-> H2O + Phosphoenol-4-deoxy-3-tetrulosonate  (cytosol)

209. (S)-4-Amino-5-oxopentanoate:NADP+ 5-oxidoreductase, EC 1.2.1.41
   NADP + Phosphate + L-Glutamate1-semialdehyde <-> NADPH + L-Glutamyl 1-phosphate  (cytosol)

210. 1-(1-Alkenyl)-sn-glycero-3-phosphocholine acylhydrolase, EC 3.1.1.5
   H2O + 1-Alkenylglycerophosphocholine -> H+ + Glycerophosphocholine + Alkenate  (cytosol)

211. ATP:L-methione S-adenosyltransferase, EC 2.5.1.6
   H2O + ATP + Selenomethionine <-> Phosphate + PPi + Se-Adenosylselenomethionine  (cytosol)

212. rxn03282, EC 1.1.1.1
   NAD + 5beta-Cholestane-3alpha,7alpha,26-triol <-> NADH + H+ + 3alpha,7alpha-Dihydroxy-5beta-cholestan-26-al  (cytosol)

213. Bilirubin beta-diglucuronide glucuronosohydrolase, EC 3.2.1.31
   2 H2O + 4 H+ + Bilirubin-bisglucuronoside -> 2 Glucuronate + D-Urobilinogen  (cytosol)

214. Bilirubin beta-diglucuronide glucuronosohydrolase, EC 1.-.-.-, 3.2.1.31
   2 H2O + 6 H+ + Bilirubin-bisglucuronoside + Donor <-> 2 Glucuronate + D-Urobilinogen + Oxidized donor  (cytosol)

215. Undecaprenyl-diphospho-N-acetylmuramoyl-(N-acetylglucosamine)-, EC 6.3.1.2
   ATP + NH3 + Undecaprenyl-diphospho-N-acetylmuramoyl--N-acetylglucosamine-L-ala-D-glu-meso-2-6-diaminopimeloyl-D-ala-D-ala -> ADP + Phosphate + H+ + Undecaprenyl-diphospho-N-acetylmuramoyl-(N-acetylglucosamine)-L-alanyl-D-glutaminyl-meso-2,6-diaminopimeloyl-D-alanyl-D-alanine  (cytosol)

216. Gal-beta1->3GalNAc-beta1->4Gal-beta1->4Glc-beta1->1'Cer, EC 3.2.1.23
   H2O + GA1 -> Galactose + GA2  (cytosol)

217. beta-D-Galactosyl-1,4-beta-D-glucosylceramide, EC 3.2.1.52
   H2O + GA2 -> N-Acetyl-D-chondrosamine + LacCer  (cytosol)

218. Acylneuraminyl hydrolase, EC 3.2.1.18
   H2O + GQ1 -> Neu5Ac + GT1b  (cytosol)